A KEGG organism pathway
Organism: Candidatus Arthromitus sp. SFB-mouse-Yit (Prokaryotes > Bacteria > Clostridia > Neoarthromitus)
Projected from a reference pathway through KEGG orthologs, so not all of it need apply to this organism.

## Reactions
Riboflavin => FMN. ATP + Riboflavin <=> ADP + FMN (R00549, EC 2.7.1.26). Catalysed by riboflavin kinase / FMN adenylyltransferase: ribF (MOUSESFB_0695).
FMN => FAD. ATP + FMN <=> Diphosphate + FAD (R00161, EC 2.7.7.2). Catalysed by riboflavin kinase / FMN adenylyltransferase: ribF.
Dimethylallyl diphosphate => Dimethylallyl phosphate. Dimethylallyl diphosphate + H2O <=> Dimethylallyl phosphate + Orthophosphate (R12896, EC 3.6.1.-). Catalysed by ADP-ribose diphosphatase: MOUSESFB_1055.

Name of this pathway: Riboflavin metabolism - Candidatus Arthromitus sp. SFB-mouse-Yit
KEGG pathway asm00740
Class: Metabolism > Metabolism of cofactors and vitamins
